Model Exported from COBRA Toolbox (emilpaulitz/PCM): chlorophyll degradation
Organism: Arabidopsis thaliana
5 reactions and 3 genes.

1. R11228, EC 1.14.15.17
   H2O, water + Epoxypheophorbide a <-> Red chlorophyll catabolite  (chloroplast)
   Genes: none (spontaneous)

2. primary fluorescent chlorophyll catabolite:ferredoxin oxidoreductase (R09032), EC 1.3.7.12
   2 Oxidized ferredoxin + Primary fluorescent chlorophyll catabolite <-> 2 H+, proton + 2 Reduced ferredoxin + Red chlorophyll catabolite  (chloroplast)
   Genes: ACD2

3. pheophorbide-a,ferredoxin:oxygen oxidoreductase (biladiene-forming) (R08921), EC 1.14.15.17
   O2, oxygen + 2 H+, proton + 2 Reduced ferredoxin + Pheophorbide a -> 2 Oxidized ferredoxin + Red chlorophyll catabolite  (chloroplast)
   Genes: ACD1
   Note: Imported from aragem model, gpr from Uniprot

4. chlorophyllide magnesium-lyase (pheophorbide-forming) (R09033), EC 4.99.1.10
   4 H+, proton + Chlorophyllide a <-> Magnesium_cation + Pheophorbide a  (chloroplast)
   Genes: AT4G11910

5. Transport of primary fluorescent chlorophyll catabolite to rest of the cell (Tr_chlCat)
   Primary fluorescent chlorophyll catabolite [chloroplast] -> Primary fluorescent chlorophyll catabolite [cytosol]

Genes: ACD1, AT4G11910, ACD2